Propanoate metabolism in Enterococcus casseliflavus EC20
Subsystem of KBase model GCF_000157355.2, a genome-scale metabolic model of Enterococcus casseliflavus EC20. It holds 5 reactions and 6 genes.
The model file names no subsystems; reactions are grouped by the subsystem or pathway that their identifiers have in BiGG, VMH, KEGG or MetaCyc, so a group may be only a fragment of its pathway.

- CoA + 2-Oxobutyrate <=> Formate + Propionyl-CoA in the cytosol. propanoyl-CoA:formate C-propanoyltransferase (EC 2.3.1.-, 2.3.1.54), encoded by ECBG_RS07555 and ECBG_RS10060.
- Phosphate + Propionyl-CoA <=> CoA + Propionyl phosphate in the cytosol. propanoyl-CoA:phosphate propanoyltransferase (EC 2.3.1.-, 2.3.1.222, 2.3.1.8), encoded by ECBG_RS12415.
- ATP + Propionate <=> ADP + Propionyl phosphate in the cytosol. ATP:propanoate phosphotransferase (EC 2.7.2.1, 2.7.2.15), encoded by ECBG_RS14280.
- Glycerone-phosphate => Phosphate + 2-Oxopropanal in the cytosol. glycerone-phosphate phosphate-lyase (methylglyoxal-forming) (EC 4.2.3.3), encoded by ECBG_RS01525.
- NAD + 1,2-Propanediol <=> NADH + H+ + L-Lactaldehyde in the cytosol. Propane-1,2-diol:NAD+ oxidoreductase (EC 1.1.1.77), encoded by ECBG_RS04125.